Pathway: Microbial metabolism in diverse environments - Thermothelomyces thermophilus (part 2 of 2)
KEGG pathway mtm01120
Organism: Thermothelomyces thermophilus (Eukaryotes > Fungi > Ascomycetes > Sordariomycetes)
Projected from a reference pathway through KEGG orthologs, so not all of it need apply to this organism.

## Further reactions
- Succinate semialdehyde <=> Succinate. Succinate semialdehyde + NADP+ + H2O <=> Succinate + NADPH + H+ (R00714, EC 1.2.1.16, 1.2.1.79). Catalysed by succinate-semialdehyde dehydrogenase / glutarate-semialdehyde dehydrogenase: MYCTH_2294077.
- (S)-3-Hydroxybutanoyl-CoA <=> Acetoacetyl-CoA. (S)-3-Hydroxybutanoyl-CoA + NADP+ <=> Acetoacetyl-CoA + NADPH + H+ (R01976, EC 1.1.1.157). Catalysed by 3-hydroxybutyryl-CoA dehydrogenase: MYCTH_2301113.
- L-Glutamate <=> L-Glutamine. 2 L-Glutamate + NAD+ <=> L-Glutamine + 2-Oxoglutarate + NADH + H+ (R00093, EC 1.4.1.14). Catalysed by glutamate synthase (NADH): MYCTH_2312662.
- L-Glutamate <=> 2-Oxoglutarate. L-Glutamate + NAD+ + H2O <=> 2-Oxoglutarate + Ammonia + NADH + H+ (R00243, EC 1.4.1.2). Catalysed by glutamate dehydrogenase: MYCTH_2304566.
- 2-Oxoglutarate <=> Succinyl-CoA. 2-Oxoglutarate + CoA + NAD+ <=> Succinyl-CoA + CO2 + NADH + H+ (R08549, EC 1.2.1.105). Catalysed by 2-oxoglutarate dehydrogenase E1 component: MYCTH_2312383; dihydrolipoyl dehydrogenase: MYCTH_2309210; 2-oxoglutarate dehydrogenase E2 component (dihydrolipoamide succinyltransferase): MYCTH_2082917.
- L-Glutamate <=> 4-Aminobutanoate. L-Glutamate <=> 4-Aminobutanoate + CO2 (R00261, EC 4.1.1.15). Catalysed by glutamate decarboxylase: MYCTH_2308594, MYCTH_77970.
- 4-Aminobutanoate <=> Succinate semialdehyde. 4-Aminobutanoate + 2-Oxoglutarate <=> Succinate semialdehyde + L-Glutamate (R01648, EC 2.6.1.19). Catalysed by 4-aminobutyrate aminotransferase / (S)-3-amino-2-methylpropionate transaminase: MYCTH_2304900.
- L-Glutamate <=> L-Glutamyl-tRNA(Glu). tRNA(Glu) + L-Glutamate + ATP <=> L-Glutamyl-tRNA(Glu) + Diphosphate + AMP (R05578, EC 6.1.1.17). Catalysed by glutamyl-tRNA synthetase: MYCTH_2134157, MYCTH_2301594.
- (S)-4-Amino-5-oxopentanoate <=> 5-Aminolevulinate. 5-Aminolevulinate <=> (S)-4-Amino-5-oxopentanoate (R02272, EC 5.4.3.8). Catalysed by glutamate-1-semialdehyde 2,1-aminomutase: MYCTH_2309422.
- 5-Aminolevulinate <=> Porphobilinogen. 2 5-Aminolevulinate <=> Porphobilinogen + 2 H2O (R00036, EC 4.2.1.24). Catalysed by porphobilinogen synthase: MYCTH_2300401.
- Porphobilinogen <=> Hydroxymethylbilane. 4 Porphobilinogen + H2O <=> Hydroxymethylbilane + 4 Ammonia (R00084, EC 2.5.1.61). Catalysed by hydroxymethylbilane synthase: MYCTH_2301500.
- Hydroxymethylbilane <=> Uroporphyrinogen III. Hydroxymethylbilane <=> Uroporphyrinogen III + H2O (R03165, EC 4.2.1.75). Catalysed by uroporphyrinogen-III synthase: MYCTH_2067725.
- Uroporphyrinogen III <=> Precorrin 2. 2 S-Adenosyl-L-methionine + Uroporphyrinogen III <=> 2 S-Adenosyl-L-homocysteine + Precorrin 2 (R03194, EC 2.1.1.107). Catalysed by uroporphyrin-III C-methyltransferase: MYCTH_2297319.
- Precorrin 2 <=> Sirohydrochlorin. Precorrin 2 + NAD+ <=> Sirohydrochlorin + NADH + H+ (R03947, EC 1.3.1.76). Catalysed by precorrin-2 dehydrogenase / sirohydrochlorin ferrochelatase: MYCTH_2305681.
- Isocitrate <=> Glyoxylate. Isocitrate <=> Succinate + Glyoxylate (R00479, EC 4.1.3.1). Catalysed by isocitrate/methylisocitrate lyase: MYCTH_110871, MYCTH_2311001.
- Isocitrate <=> 2-Oxoglutarate. Isocitrate + NAD+ <=> 2-Oxoglutarate + CO2 + NADH + H+ (R00709, EC 1.1.1.41). Catalysed by isocitrate dehydrogenase (NAD+): MYCTH_2132657, MYCTH_2295514.
- 3-Phospho-D-glycerate <=> 3-Phosphonooxypyruvate. 3-Phospho-D-glycerate + NAD+ <=> 3-Phosphonooxypyruvate + NADH + H+ (R01513, EC 1.1.1.95). Catalysed by D-3-phosphoglycerate dehydrogenase / 2-oxoglutarate reductase: MYCTH_2306993, MYCTH_2314616.
- D-Fructose 6-phosphate <=> D-Erythrose 4-phosphate. D-Fructose 6-phosphate + Orthophosphate <=> Acetyl phosphate + D-Erythrose 4-phosphate + H2O (R00761, EC 4.1.2.22). Catalysed by xylulose-5-phosphate/fructose-6-phosphate phosphoketolase: MYCTH_112227, MYCTH_2309686.
- D-Ribose 5-phosphate <=> 5-Phospho-alpha-D-ribose 1-diphosphate. ATP + D-Ribose 5-phosphate <=> AMP + 5-Phospho-alpha-D-ribose 1-diphosphate (R01049, EC 2.7.6.1). Catalysed by ribose-phosphate pyrophosphokinase: MYCTH_2298309, MYCTH_2299129, MYCTH_2300745, MYCTH_2312083.
- L-Pipecolate <=> (S)-2,3,4,5-Tetrahydropyridine-2-carboxylate. L-Pipecolate + Oxygen <=> (S)-2,3,4,5-Tetrahydropyridine-2-carboxylate + Hydrogen peroxide (R02204, EC 1.5.3.7). Catalysed by sarcosine oxidase / L-pipecolate oxidase: MYCTH_2306866.
- Hydrogen sulfide + O-Acetyl-L-serine <=> Acetate + L-Cysteine. O-Acetyl-L-serine + Hydrogen sulfide <=> L-Cysteine + Acetate (R00897, EC 2.5.1.47). Catalysed by cysteine synthase: MYCTH_2296115, MYCTH_2303813; O-acetylhomoserine/O-acetylserine sulfhydrylase: MYCTH_2312551.
- L-Serine <=> 5,10-Methylenetetrahydromethanopterin. L-Serine + 5,6,7,8-Tetrahydromethanopterin <=> 5,10-Methylenetetrahydromethanopterin + Glycine + H2O (R09099, EC 2.1.2.1). Catalysed by glycine hydroxymethyltransferase: MYCTH_2067613, MYCTH_2307642.
- 2-Phospho-D-glycerate <=> 3-Phospho-D-glycerate (R01518, EC 5.4.2.12). Catalysed by 2,3-bisphosphoglycerate-independent phosphoglycerate mutase: MYCTH_2315941.
- alpha-D-Glucose 6-phosphate <=> beta-D-Fructose 6-phosphate (R02740, EC 5.3.1.9). Catalysed by glucose-6-phosphate isomerase: MYCTH_2298386.
- Homogentisate <=> 4-Maleylacetoacetate. Homogentisate + Oxygen <=> 4-Maleylacetoacetate (R02519, EC 1.13.11.5). Catalysed by homogentisate 1,2-dioxygenase: MYCTH_2307086.
- 2,5-Dihydroxybenzoate <=> Maleylpyruvate. 2,5-Dihydroxybenzoate + Oxygen <=> Maleylpyruvate (R02656, EC 1.13.11.4). Catalysed by gentisate 1,2-dioxygenase: MYCTH_2120498.
- 3-Fumarylpyruvate <=> Fumarate + Pyruvate. 3-Fumarylpyruvate + H2O <=> Fumarate + Pyruvate (R01085, EC 3.7.1.5). Catalysed by acylpyruvate hydrolase: MYCTH_2294243.
- Benzoate <=> 4-Hydroxybenzoate. Benzoate + [Reduced NADPH---hemoprotein reductase] + Oxygen <=> 4-Hydroxybenzoate + [Oxidized NADPH---hemoprotein reductase] + H2O (R01295, EC 1.14.14.92). Catalysed by benzoate 4-monooxygenase: MYCTH_2301715.
- Formate <=> CO2. Formate + NAD+ <=> H+ + CO2 + NADH (R00519, EC 1.17.1.9). Catalysed by formate dehydrogenase: MYCTH_110931.
- 2,3-Dihydroxybenzoate <=> Catechol. 2,3-Dihydroxybenzoate <=> Catechol + CO2 (R00821, EC 4.1.1.46). Catalysed by 2,3-dihydroxybenzoate decarboxylase: MYCTH_2299911.
- S-(Hydroxymethyl)glutathione <=> S-Formylglutathione. S-(Hydroxymethyl)glutathione + NAD+ <=> S-Formylglutathione + NADH + H+ (R06983, EC 1.1.1.284). Catalysed by S-(hydroxymethyl)glutathione dehydrogenase / alcohol dehydrogenase: MYCTH_2300520.
- S-Formylglutathione <=> Formate. S-Formylglutathione + H2O <=> Formate + Glutathione (R00527, EC 3.1.2.12). Catalysed by S-formylglutathione hydrolase: MYCTH_2138853.
- 5-Methyltetrahydrofolate <=> 5,10-Methylenetetrahydrofolate. 5-Methyltetrahydrofolate + NADP+ <=> 5,10-Methylenetetrahydrofolate + NADPH + H+ (R01224, EC 1.5.1.53). Catalysed by methylenetetrahydrofolate reductase (NADPH): MYCTH_2300974, MYCTH_2314160.
- D-Gluconic acid <=> 6-Phospho-D-gluconate. ATP + D-Gluconic acid <=> ADP + 6-Phospho-D-gluconate (R01737, EC 2.7.1.12). Catalysed by gluconokinase: MYCTH_2054249, MYCTH_2305613.
- 2-Dehydro-3-deoxy-D-gluconate <=> (4S)-4,6-Dihydroxy-2,5-dioxohexanoate. 2-Dehydro-3-deoxy-D-gluconate + NAD+ <=> (4S)-4,6-Dihydroxy-2,5-dioxohexanoate + NADH + H+ (R01542, EC 1.1.1.127). Catalysed by 2-dehydro-3-deoxy-D-gluconate 5-dehydrogenase: MYCTH_2310901.
- Xanthine <=> Urate. Xanthine + NAD+ + H2O <=> Urate + NADH + H+ (R02103, EC 1.17.1.4). Catalysed by xanthine dehydrogenase/oxidase: MYCTH_2311689.
- Urate <=> 5-Hydroxyisourate. Urate + Oxygen + H2O <=> 5-Hydroxyisourate + Hydrogen peroxide (R02106, EC 1.7.3.3). Catalysed by urate oxidase: MYCTH_2315024.
- 5-Hydroxyisourate <=> 5-Hydroxy-2-oxo-4-ureido-2,5-dihydro-1H-imidazole-5-carboxylate. 5-Hydroxyisourate + H2O <=> 5-Hydroxy-2-oxo-4-ureido-2,5-dihydro-1H-imidazole-5-carboxylate (R06601, EC 3.5.2.17). Catalysed by 5-hydroxyisourate hydrolase: MYCTH_2314839.
- (S)-Allantoin <=> Allantoate. (S)-Allantoin + H2O <=> Allantoate (R02425, EC 3.5.2.5). Catalysed by allantoinase: MYCTH_2308812.
- Allantoate <=> (S)-Ureidoglycolate + Urea. Allantoate + H2O <=> (S)-Ureidoglycolate + Urea (R02422, EC 3.5.3.4). Catalysed by allantoicase: MYCTH_2113541.
- Urea <=> Cyanamide. Urea <=> Cyanamide + H2O (R00778, EC 4.2.1.69). Catalysed by cyanamide hydratase: MYCTH_2069839.
- Urea <=> HCO3- + Ammonia. Urea + 2 H2O <=> HCO3- + 2 Ammonia (R13420, EC 3.5.1.5). Catalysed by urease: MYCTH_2296179.
- Ammonia <=> L-Glutamine. ATP + L-Glutamate + Ammonia <=> ADP + Orthophosphate + L-Glutamine (R00253, EC 6.3.1.2). Catalysed by glutamine synthetase: MYCTH_2311065, MYCTH_2316346, MYCTH_63965.
- 1,3,7-Trimethyluric acid <=> 3,6,8-Trimethylallantoin. 1,3,7-Trimethyluric acid + Oxygen + 2 H2O <=> 3,6,8-Trimethylallantoin + CO2 + Hydrogen peroxide (R07981, EC 1.7.3.3). Catalysed by urate oxidase: MYCTH_2315024.
- Sulfate <=> Adenylyl sulfate. ADP + Sulfate <=> Orthophosphate + Adenylyl sulfate (R00530, EC 2.7.7.5). Catalysed by sulfate adenylyltransferase (ADP) / ATP adenylyltransferase: MYCTH_49355.
- 3'-Phosphoadenylyl sulfate <=> Adenylyl sulfate. 3'-Phosphoadenylyl sulfate + H2O <=> Adenylyl sulfate + Orthophosphate (R00508, EC 3.1.3.7). Catalysed by 3'(2'), 5'-bisphosphate nucleotidase: MYCTH_2050951, MYCTH_2306314, MYCTH_2308129, MYCTH_2311282.
- Sulfite <=> Sulfate. Sulfite + Oxygen + H2O <=> Sulfate + Hydrogen peroxide (R00533, EC 1.8.3.1). Catalysed by sulfite oxidase: MYCTH_2308345.
- O-Succinyl-L-homoserine + Hydrogen sulfide <=> L-Homocysteine + Succinate (R01288, EC 2.5.1.48). Catalysed by cystathionine gamma-synthase: MYCTH_2141686, MYCTH_2309110, MYCTH_95546.
- Hydrogen sulfide <=> S-Sulfanylglutathione. Hydrogen sulfide + Glutathione + Quinone <=> S-Sulfanylglutathione + Hydroquinone (R11929, EC 1.8.5.8). Catalysed by eukaryotic sulfide quinone oxidoreductase: MYCTH_2309471.
- Methanol <=> Formaldehyde. Methanol + Oxygen <=> Formaldehyde + Hydrogen peroxide (R00608, EC 1.1.3.13). Catalysed by alcohol oxidase: MYCTH_98458.
- Thiosulfate <=> Sulfite. Thiosulfate + Cyanide ion <=> Sulfite + Thiocyanate (R01931, EC 2.8.1.1). Catalysed by thiosulfate/3-mercaptopyruvate sulfurtransferase: MYCTH_2309061.
- D-Glucose 1-phosphate <=> UDP-glucose. UTP + D-Glucose 1-phosphate <=> Diphosphate + UDP-glucose (R00289, EC 2.7.7.9). Catalysed by UTP--glucose-1-phosphate uridylyltransferase: MYCTH_2294959.
- UDP-glucose <=> UDP-glucuronate. UDP-glucose + H2O + 2 NAD+ <=> UDP-glucuronate + 2 NADH + 2 H+ (R00286, EC 1.1.1.22). Catalysed by UDPglucose 6-dehydrogenase: MYCTH_2110542.
- O-Phospho-L-serine <=> L-Serine. O-Phospho-L-serine + H2O <=> L-Serine + Orthophosphate (R00582, EC 3.1.3.3). Catalysed by phosphoserine phosphatase: MYCTH_2298134.
- Ethanol <=> Acetaldehyde. Ethanol + NADP+ <=> Acetaldehyde + NADPH + H+ (R00746, EC 1.1.1.2). Catalysed by alcohol dehydrogenase (NADP+): MYCTH_112014, MYCTH_84302.
- Ethanol <=> Acetaldehyde. Ethanol + NAD+ <=> Acetaldehyde + NADH + H+ (R00754, EC 1.1.1.1). Catalysed by S-(hydroxymethyl)glutathione dehydrogenase / alcohol dehydrogenase: MYCTH_2300520.
- D-Fructose <=> D-Fructose 1-phosphate. ATP + D-Fructose <=> ADP + D-Fructose 1-phosphate (R00866, EC 2.7.1.3). Catalysed by ketohexokinase: MYCTH_2116851.
- D-Fructose 1-phosphate <=> Glycerone phosphate. D-Fructose 1-phosphate <=> Glycerone phosphate + D-Glyceraldehyde (R02568, EC 4.1.2.13). Catalysed by fructose-bisphosphate aldolase, class II: MYCTH_2298452, MYCTH_2300033.
- alpha-D-Glucose <=> beta-D-Glucose (R01602, EC 5.1.3.3). Catalysed by aldose 1-epimerase: MYCTH_103702, MYCTH_2082283, MYCTH_57502.
- beta-D-Glucose <=> beta-D-Glucose 6-phosphate. ATP + beta-D-Glucose <=> ADP + beta-D-Glucose 6-phosphate (R01600, EC 2.7.1.1). Catalysed by hexokinase: MYCTH_2295756, MYCTH_2297364, MYCTH_2306777.
- alpha-D-Glucose <=> alpha-D-Glucose 6-phosphate. ATP + alpha-D-Glucose <=> ADP + alpha-D-Glucose 6-phosphate (R01786, EC 2.7.1.1). Catalysed by hexokinase: MYCTH_2295756, MYCTH_2297364, MYCTH_2306777.
- D-Glucose 1-phosphate <=> alpha-D-Glucose 6-phosphate (R00959, EC 5.4.2.2). Catalysed by phosphoglucomutase: MYCTH_2296536.
- Benzoyl phosphate <=> Benzoate. Benzoyl phosphate + H2O <=> Benzoate + Orthophosphate (R01421, EC 3.6.1.7). Catalysed by acylphosphatase: MYCTH_2296724.
- Pyridoxine <=> Pyridoxal. Pyridoxine + NADP+ <=> Pyridoxal + NADPH + H+ (R01708, EC 1.1.1.65). Catalysed by pyridoxine 4-dehydrogenase: MYCTH_2295902.
- Pyridoxamine <=> Pyridoxal. Pyridoxamine + H2O + Oxygen <=> Pyridoxal + Ammonia + Hydrogen peroxide (R01710, EC 1.4.3.5). Catalysed by pyridoxamine 5'-phosphate oxidase: MYCTH_2299032, MYCTH_2299321.
- Pyridoxine <=> Pyridoxal. Pyridoxine + Oxygen <=> Pyridoxal + Hydrogen peroxide (R01711, EC 1.4.3.5). Catalysed by pyridoxamine 5'-phosphate oxidase: MYCTH_2299032, MYCTH_2299321.
- L-Homoserine <=> O-Phospho-L-homoserine. ATP + L-Homoserine <=> ADP + O-Phospho-L-homoserine (R01771, EC 2.7.1.39). Catalysed by homoserine kinase: MYCTH_2314882.
- O-Phospho-L-homoserine <=> L-Threonine. O-Phospho-L-homoserine + H2O <=> L-Threonine + Orthophosphate (R01466, EC 4.2.3.1). Catalysed by threonine synthase: MYCTH_2311557.
- L-Threonine <=> Glycine. L-Threonine <=> Glycine + Acetaldehyde (R00751, EC 4.1.2.48). Catalysed by threonine aldolase: MYCTH_2294099.
- L-Homoserine <=> L-Aspartate 4-semialdehyde. L-Homoserine + NAD+ <=> L-Aspartate 4-semialdehyde + NADH + H+ (R01773, EC 1.1.1.3). Catalysed by homoserine dehydrogenase: MYCTH_2306475.
- L-Homoserine <=> L-Aspartate 4-semialdehyde. L-Homoserine + NADP+ <=> L-Aspartate 4-semialdehyde + NADPH + H+ (R01775, EC 1.1.1.3). Catalysed by homoserine dehydrogenase: MYCTH_2306475.
- L-Homoserine <=> O-Succinyl-L-homoserine. Succinyl-CoA + L-Homoserine <=> CoA + O-Succinyl-L-homoserine (R01777, EC 2.3.1.46). Catalysed by homoserine O-acetyltransferase/O-succinyltransferase: MYCTH_2310192.
- Pectin <=> Pectate. Pectin + n H2O <=> n Methanol + Pectate (R02362, EC 3.1.1.11). Catalysed by pectinesterase: MYCTH_39035, MYCTH_40891.
- Digalacturonate <=> D-Galacturonate. Digalacturonate + H2O <=> 2 D-Galacturonate (R07413, EC 3.2.1.67). Catalysed by galacturan 1,4-alpha-galacturonidase: MYCTH_2057906, MYCTH_55717.
- Pectate <=> 4-(4-Deoxy-alpha-D-gluc-4-enuronosyl)-D-galacturonate. Pectate <=> 4-(4-Deoxy-alpha-D-gluc-4-enuronosyl)-D-galacturonate + Pectate (R02361, EC 4.2.2.2). Catalysed by pectate lyase: MYCTH_52463, MYCTH_71204, MYCTH_90594, MYCTH_97932; pectate lyase: MYCTH_102322.
- (S)-Lactate <=> Pyruvate. (S)-Lactate + NAD+ <=> Pyruvate + NADH + H+ (R00703, EC 1.1.1.27). Catalysed by L-lactate dehydrogenase: MYCTH_110317, MYCTH_38939.
- L-Rhamnofuranose <=> L-Rhamnono-1,4-lactone. L-Rhamnofuranose + NAD+ <=> L-Rhamnono-1,4-lactone + NADH + H+ (R03942, EC 1.1.1.173). Catalysed by L-rhamnose 1-dehydrogenase: MYCTH_102290.
- L-Rhamnono-1,4-lactone <=> L-Rhamnonate. L-Rhamnono-1,4-lactone + H2O <=> L-Rhamnonate (R03772, EC 3.1.1.65). Catalysed by L-rhamnono-1,4-lactonase: MYCTH_2300308.
- L-Rhamnonate <=> 2-Dehydro-3-deoxy-L-rhamnonate. L-Rhamnonate <=> 2-Dehydro-3-deoxy-L-rhamnonate + H2O (R03774, EC 4.2.1.90). Catalysed by L-rhamnonate dehydratase: MYCTH_81869.
- 2-Dehydro-3-deoxy-L-rhamnonate <=> (S)-Lactaldehyde. 2-Dehydro-3-deoxy-L-rhamnonate <=> (S)-Lactaldehyde + Pyruvate (R02261, EC 4.1.2.53). Catalysed by 2-keto-3-deoxy-L-rhamnonate aldolase: MYCTH_103080.
- 6-Hydroxyhexanoic acid <=> Adipate semialdehyde. 6-Hydroxyhexanoic acid + NADP+ <=> Adipate semialdehyde + NADPH + H+ (R05231, EC 1.1.1.2). Catalysed by alcohol dehydrogenase (NADP+): MYCTH_112014, MYCTH_84302.
- 3-Carboxy-2,5-dihydro-5-oxofuran-2-acetate <=> 3-Carboxy-cis,cis-muconate (R03308, EC 5.5.1.5). Catalysed by carboxy-cis,cis-muconate cyclase: MYCTH_102792.
- D-Allose 6-phosphate <=> D-Allulose 6-phosphate (R09030, EC 5.3.1.6). Catalysed by ribose 5-phosphate isomerase B: MYCTH_89872.
- 3-Hydroxy-3-(4-methylpent-3-en-1-yl)glutaryl-CoA <=> 7-Methyl-3-oxo-6-octenoyl-CoA. 3-Hydroxy-3-(4-methylpent-3-en-1-yl)glutaryl-CoA <=> 7-Methyl-3-oxo-6-octenoyl-CoA + Acetate (R08090, EC 4.1.3.4). Catalysed by hydroxymethylglutaryl-CoA lyase: MYCTH_2312869.
- O-Phospho-L-serine <=> 3-Phosphonooxypyruvate. O-Phospho-L-serine + 2-Oxoglutarate <=> 3-Phosphonooxypyruvate + L-Glutamate (R04173, EC 2.6.1.52). Catalysed by phosphoserine aminotransferase: MYCTH_2301266.
- Parathion <=> Paraoxon. Parathion + [Reduced NADPH---hemoprotein reductase] + Oxygen <=> Paraoxon + [Oxidized NADPH---hemoprotein reductase] + Sulfur + H2O (R05259, EC 1.14.14.1). Catalysed by cytochrome P450 / NADPH-cytochrome P450 reductase: MYCTH_101224.
- Chloroacetaldehyde <=> Chloroacetic acid. Chloroacetaldehyde + NAD+ + H2O <=> Chloroacetic acid + NADH + H+ (R05286, EC 1.2.1.3). Catalysed by aldehyde dehydrogenase (NAD+): MYCTH_2140820, MYCTH_2299913, MYCTH_2304244.
- trans-3-Chloro-2-propene-1-ol <=> trans-3-Chloroallyl aldehyde. trans-3-Chloro-2-propene-1-ol + NAD+ <=> trans-3-Chloroallyl aldehyde + NADH + H+ (R05233, EC 1.1.1.1). Catalysed by S-(hydroxymethyl)glutathione dehydrogenase / alcohol dehydrogenase: MYCTH_2300520.
- trans-3-Chloroallyl aldehyde <=> trans-3-Chloroacrylic acid. trans-3-Chloroallyl aldehyde + H2O <=> trans-3-Chloroacrylic acid + 2 H+ (R05237, EC 1.2.1.3). Catalysed by aldehyde dehydrogenase (NAD+): MYCTH_2140820, MYCTH_2299913, MYCTH_2304244.
- cis-3-Chloro-2-propene-1-ol <=> cis-3-Chloroallyl aldehyde. cis-3-Chloro-2-propene-1-ol + NAD+ <=> cis-3-Chloroallyl aldehyde + NADH + H+ (R05234, EC 1.1.1.1). Catalysed by S-(hydroxymethyl)glutathione dehydrogenase / alcohol dehydrogenase: MYCTH_2300520.
- cis-3-Chloroallyl aldehyde <=> cis-3-Chloroacrylic acid. cis-3-Chloroallyl aldehyde + H2O <=> cis-3-Chloroacrylic acid + 2 H+ (R05238, EC 1.2.1.3). Catalysed by aldehyde dehydrogenase (NAD+): MYCTH_2140820, MYCTH_2299913, MYCTH_2304244.
- 1-Hydroxymethylnaphthalene <=> 1-Naphthaldehyde. 1-Hydroxymethylnaphthalene + NAD+ <=> 1-Naphthaldehyde + NADH + H+ (R06917, EC 1.1.1.1). Catalysed by S-(hydroxymethyl)glutathione dehydrogenase / alcohol dehydrogenase: MYCTH_2300520.
- (2-Naphthyl)methanol <=> 2-Naphthaldehyde. (2-Naphthyl)methanol + NAD+ <=> 2-Naphthaldehyde + NADH + H+ (R06927, EC 1.1.1.1). Catalysed by S-(hydroxymethyl)glutathione dehydrogenase / alcohol dehydrogenase: MYCTH_2300520.
- Phenylacetonitrile <=> Phenylacetic acid. Phenylacetonitrile + 2 H2O <=> Phenylacetic acid + Ammonia (R07855, EC 3.5.5.1). Catalysed by nitrilase: MYCTH_2312902.
- Benzonitrile <=> Benzoate. Benzonitrile + 2 H2O <=> Benzoate + Ammonia (R05591, EC 3.5.5.1). Catalysed by nitrilase: MYCTH_2312902.
- L-Rhamnose <=> L-Rhamnono-1,4-lactone. L-Rhamnose + NADP+ <=> L-Rhamnono-1,4-lactone + NADPH + H+ (R10788, EC 1.1.1.377, 1.1.1.378). Catalysed by L-rhamnose 1-dehydrogenase: MYCTH_102290.
- L-Rhamnose <=> L-Rhamnono-1,4-lactone. L-Rhamnose + NAD+ <=> L-Rhamnono-1,4-lactone + NADH + H+ (R10995, EC 1.1.1.378). Catalysed by L-rhamnose 1-dehydrogenase: MYCTH_102290.

## Other genes on the map
- MYCTH_2302339: hypothetical protein [K01796; EC 5.1.99.4]

## Modules complete in this genome
- Pentose phosphate pathway (Pentose phosphate cycle) (M00004)
- Pentose phosphate pathway, oxidative phase, glucose-6P => ribulose-5P (M00006)
- Pentose phosphate pathway, non-oxidative phase, fructose-6P => ribose-5P (M00007)
- Assimilatory nitrate reduction, nitrate => ammonia (M00531)
